ph1_transposed_filled_constrained (YahyaFarooqi/AntiGEM): Histidine metabolism
Organism: Bacillus subtilis subsp. subtilis str. 168
6 reactions and 6 genes.
The model file names no subsystems; reactions are grouped by the subsystem or pathway that their identifiers have in BiGG, VMH, KEGG or MetaCyc, so a group may be only a fragment of its pathway.

- H2O + L-Histidinol phosphate -> L-Histidinol + Phosphate in the cytosol. Histidinol-phosphatase (EC 3.1.3.15), encoded by hisK [BSU29620].
- H2O + L-Histidinol + 2 NAD+ -> 3 H+ + L-Histidine + 2 NADH in the cytosol. Histidinol dehydrogenase (EC 1.1.1.23), encoded by hisD [BSU34910].
- 1-(5-Phosphoribosyl)-5-[(5-phosphoribosylamino)methylideneamino]imidazole-4-carboxamide -> 5-[(5-phospho-1-deoxyribulos-1-ylamino)methylideneamino]-1-(5-phosphoribosyl)imidazole-4-carboxamide in the cytosol. 1-(5-phosphoribosyl)-5-[(5-phosphoribosylamino)methylideneamino)imidazole-4-carboxamide isomerase (EC 5.3.1.16), encoded by hisA [BSU34880].
- ATP + Alpha-D-Ribose 5-phosphate -> AMP + H+ + 5-Phospho-alpha-D-ribose 1-diphosphate in the cytosol. Phosphoribosylpyrophosphate synthetase (EC 2.7.6.1), encoded by prs [BSU00510].
- ATP + 5-Phospho-alpha-D-ribose 1-diphosphate -> Diphosphate + 1-(5-Phosphoribosyl)-ATP in the cytosol. ATP phosphoribosyltransferase (EC 2.4.2.17), encoded by hisG [BSU34920].
- H2O + 1-(5-Phosphoribosyl)-ATP -> H+ + Diphosphate + 1-(5-Phosphoribosyl)-AMP in the cytosol. Phosphoribosyl-ATP pyrophosphatase (EC 3.6.1.31), encoded by hisIE [BSU34860].

Genes: hisG, hisD, hisK, hisIE, hisA, prs